One subsystem of Psychrobacter_sp_S23_bc19_testmultiplegenomes (TheMEMOLab/SalmonMicrobialGenomeAtlas_SMGA), a genome-scale metabolic model of an organism or community that the file does not name: 5 reactions and 9 genes.

1. Formate Dehydrogenase, EC 1.2.1.2
   Formate + NAD+ → CO2 + NADH  (cytosol)
   Genes: Psychrobacter_sp._S23_bc19__testmultiplegenomes.RAST.CDS.1839

2. glu-L[c]:ferredoxin oxidoreductase (transaminating)
   Oxidized ferredoxin + 2 L-glutamate ⇌ 2-Oxoglutarate + Reduced ferredoxin + L-glutamine  (cytosol)
   Genes: Psychrobacter_sp._S23_bc19__testmultiplegenomes.RAST.CDS.828

3. Glyoxylate synthase, reversible
   CoA + H+ + L-malate ⇌ Acetyl-CoA + glyoxylate + H2O  (cytosol)
   Genes: Psychrobacter_sp._S23_bc19__testmultiplegenomes.RAST.CDS.493

4. Glyoxylate Oxidase
   glyoxylate + H2O + NAD+ → 2 H+ + NADH + oxalate(2-)  (cytosol)
   Genes: Psychrobacter_sp._S23_bc19__testmultiplegenomes.RAST.CDS.539 or Psychrobacter_sp._S23_bc19__testmultiplegenomes.RAST.CDS.1558 or Psychrobacter_sp._S23_bc19__testmultiplegenomes.RAST.CDS.967

5. Phosphoglycolate Phosphatase, EC 3.1.3.18
   2-phosphonatoglycolate(3-) + H2O → glycolate + phosphate  (cytosol)
   Genes: Psychrobacter_sp._S23_bc19__testmultiplegenomes.RAST.CDS.2927 or Psychrobacter_sp._S23_bc19__testmultiplegenomes.RAST.CDS.2685 or Psychrobacter_sp._S23_bc19__testmultiplegenomes.RAST.CDS.2685 or Psychrobacter_sp._S23_bc19__testmultiplegenomes.RAST.CDS.2482

Subsystem: Glyoxylate and dicarboxylate metabolism